Phosphatidylethanolamine Biosynthesis PE(PGD1/20:0) (SMP0127638, PW129257)

Organism: Homo sapiens
Category: Metabolic

Description
Phosphatidylethanolamines (PE) are a class of phospholipids that incorporate a phosphoric acid headgroup into a diacylglycerol backbone. They are the second most abundant phospholipid in eukaryotic cell membranes, and contrary to phosphatidylcholine, it is concentrated with phosphatidylserine in the cell membrane's inner leaflet. In Homo sapiens, there exist two phosphatidylethanolamine biosynthesis pathways. In the visualization, all enzymes that are dark green in colour are membrane-localized. The first pathway synthesizes phosphatidylethanolamine from ethanolamine via the Kennedy pathway. First, the cytosol-localized enzyme choline/ethanolamine kinase catalyzes the conversion of choline into phosphocholine. Second, choline-phosphate cytidylyltransferase, localized to the endoplasmic reticulum membrane, catalyzes the conversion of phosphocholine to CDP-choline. Last, choline/ethanolaminephosphotransferase catalyzes phosphatidylcholine biosynthesis from CDP-choline. It requires either magnesium or manganese ions as cofactors. Phosphatidylethanolamine is also synthesized from phosphatidylserine at the mitochondrial inner membrane by phosphatidylserine decarboxylase. Phosphatidylserine, itself, is synthesized using a base-exchange reaction with phosphatidylcholine. This reaction is catalyzed by phosphatidylserine synthase which is located in the endoplasmic reticulum membrane.

Reactions among these elements
1. Ethanolamine + Adenosine triphosphate => O-Phosphoethanolamine + Adenosine diphosphate + Hydrogen Ion; catalysed by Choline/ethanolamine kinase (CHKA)
2. Cytidine triphosphate + O-Phosphoethanolamine => Pyrophosphate + CDP-ethanolamine; catalysed by Ethanolamine-phosphate cytidylyltransferase (PCYT2)

Proteins
Choline/ethanolamine kinase (CHKB, Q9Y259); Ethanolamine-phosphate cytidylyltransferase (PCYT2, Q99447); PhosphatidylSerine SYnthase; Choline/EthanolaminePhosphoTransferase

Genes in the diagram
CHKA, PTDSS1, PISD, CEPT1

Metabolites
Adenosine diphosphate; Adenosine triphosphate; Carbon dioxide; CDP-ethanolamine; Choline; Cytidine monophosphate; Cytidine triphosphate; Ethanolamine; Hydrogen Ion; L-Serine; O-Phosphoethanolamine; Phosphatidylcholine; Pyrophosphate

References
PMID 22791820, PMID 10893425, PMID 19915674, PMID 1618328, PMID 16554811, PMID 15489334, PMID 9083101, PMID 14702039